One subsystem of 981333.9 (emmamglass/ProbioticsAndWomensHealth), a genome-scale metabolic model of Acinetobacter parvus DSM 16617 = CIP 108168: 5 reactions and 2 genes.
The model file names no subsystems; reactions are grouped by the subsystem or pathway that their identifiers have in BiGG, VMH, KEGG or MetaCyc, so a group may be only a fragment of its pathway.
Identifiers like hhy:Halhy_6584 are KEGG genes, often of other species, which seem to stand in for this genome's matching genes.

reaction | equation | compartment | EC | gene rule | PMID
5alpha-cholest-7-en-3beta-ol, NAD(P)H:oxygen 5-oxidoreductase | Episterol + NADP <=> 5-Dehydroepisterol + NADPH + H+ | cytosol | 1.14.21.6 | hhy:Halhy_6584 | -
R07491 | Episterol <=> 2 H+ + 5-Dehydroepisterol | cytosol | 1.14.21.6, 1.3.3.- | hhy:Halhy_6584 | -
rxn07317 | delta7-Avenasterol <=> 5-Dehydroavenasterol + 2 H+ | cytosol | 1.14.21.6 | hhy:Halhy_6584 | -
Delta7-Sterol-C5(6)-Desaturase | Lathosterol + NADPH + O2 + H+ => Provitamin D3 + 2 H2O + NADP | cytosol | 1.14.21.6 | hhy:Halhy_6584 | -
cholesterol ester acylhydrolase | Cholesterol ester + H2O <=> Cholesterol + Carboxylic acid + H+ | cytosol | 3.1.1.13 | maq:Maqu_1588 | -

Subsystem: Steroid biosynthesis